1263072.0 (lanl/friendlyNets): Transport
Organism: Dialister invisus CAG:218
79 reactions and 77 genes.
The model file names no subsystems; reactions are grouped by the subsystem or pathway that their identifiers have in BiGG, VMH, KEGG or MetaCyc, so a group may be only a fragment of its pathway.

1. Transport of dicarboxylates, extracellular (rxn05561_c0), EC 2.A.56.-.-
   H+ [extracellular space] + Fumarate [extracellular space] ⇌ Fumarate [cytosol] + H+ [cytosol]
   Genes: CCZ53022.1

2. Transport of succinate, extracellular (rxn05654_c0), EC 2.A.56.-.-
   Succinate [extracellular space] + H+ [extracellular space] ⇌ Succinate [cytosol] + H+ [cytosol]
   Genes: CCZ53022.1

3. Succintate transport via proton symport (3 H) (rxn10157_c0)
   Succinate [extracellular space] + 3 H+ [extracellular space] ⇌ Succinate [cytosol] + 3 H+ [cytosol]
   Genes: CCZ53022.1

4. L-methionine R-oxide transport via ABC system (rxn05614_c0)
   L-methionine R-oxide [extracellular space] + H2O [cytosol] + ATP [cytosol] → L-methionine R-oxide [cytosol] + ADP [cytosol] + Phosphate [cytosol] + H+ [cytosol]
   Genes: CCZ54340.1 and (CCZ55342.1 or CCZ53561.1)

5. Lead (Pb+2) ABC transporter (rxn10344_c0)
   Pb [cytosol] + H2O [cytosol] + ATP [cytosol] → Pb [extracellular space] + ADP [cytosol] + Phosphate [cytosol] + H+ [cytosol]
   Genes: CCZ53393.1 or CCZ53460.1

6. phosphate ABC transporter permease protein (rxn11268_c0)
   PPi [cytosol] + H+ [cytosol] → PPi [extracellular space] + H+ [extracellular space]
   Genes: CCZ54724.1

7. Transport of putrescine, extracellular (rxn05687_c0)
   Putrescine [extracellular space] + H+ [extracellular space] → H+ [cytosol] + Putrescine [cytosol]
   Genes: CCZ55170.1 or CCZ53233.1

8. putrescine/ornithine antiporter (periplasm) (rxn09214_c0)
   Ornithine [cytosol] + Putrescine [extracellular space] ⇌ Ornithine [extracellular space] + Putrescine [cytosol]
   Genes: CCZ55170.1 or CCZ53233.1

9. Na+/Proline-L symporter (rxn05221_c0)
   L-Proline [extracellular space] + Na+ [extracellular space] ⇌ L-Proline [cytosol] + Na+ [cytosol]
   Genes: CCZ54885.1

10. Cadmium-translocating P-type ATPase (rxn05516_c0), EC 3.6.3.3, 3.6.3.46, 3.A.3.-.-
   Cd2+ [cytosol] + H2O [cytosol] + ATP [cytosol] → Cd2+ [extracellular space] + ADP [cytosol] + Phosphate [cytosol] + H+ [cytosol]
   Genes: CCZ53393.1 or CCZ53460.1

11. Cob(1)alamin transport via ABC system (periplasm) (rxn08192_c0), EC 3.6.3.33
   Cbl [extracellular space] + H2O [cytosol] + ATP [cytosol] → Cbl [cytosol] + ADP [cytosol] + Phosphate [cytosol] + H+ [cytosol]
   Genes: CCZ53280.1 or CCZ53208.1 or CCZ54226.1 or CCZ53278.1 or CCZ53210.1 or CCZ54362.1 or CCZ54045.1 or CCZ54360.1 or CCZ53209.1 or CCZ53281.1 or (CCZ53404.1 and CCZ53279.1 and (CCZ55361.1 or CCZ53205.1))

12. Na+/glutamate symport (rxn05298_c0)
   L-Glutamate [extracellular space] + Na+ [extracellular space] ⇌ L-Glutamate [cytosol] + Na+ [cytosol]
   Genes: CCZ53533.1

13. GLUt2 (rxn05297_c0)
   L-Glutamate [extracellular space] + H+ [extracellular space] ⇌ L-Glutamate [cytosol] + H+ [cytosol]
   Genes: CCZ53533.1

14. nonpolar-amino-acid-transporting ATPase (rxn05161_c0), EC 3.6.3.22
   L-Leucine [extracellular space] + H2O [cytosol] + ATP [cytosol] → L-Leucine [cytosol] + ADP [cytosol] + Phosphate [cytosol] + H+ [cytosol]
   Genes: CCZ53505.1 or CCZ53146.1 or CCZ53508.1 or CCZ53506.1 or CCZ53507.1

15. chromate transport out via proton antiport (rxn05526_c0), EC 2.A.51.-.-
   chromate [cytosol] + H+ [extracellular space] ⇌ chromate [extracellular space] + H+ [cytosol]
   Genes: CCZ55161.1 or CCZ55160.1

16. oligopeptide-transporting ATPase (rxn05539_c0), EC 3.6.3.23, 3.A.1.5.-
   Cys-Gly [extracellular space] + H2O [cytosol] + ATP [cytosol] → Cys-Gly [cytosol] + ADP [cytosol] + Phosphate [cytosol] + H+ [cytosol]
   Genes: CCZ54434.1 or CCZ53351.1 or CCZ54435.1

17. nickel transport via ABC system (rxn05174_c0), EC 3.6.3.24, 7.2.2.i
   Ni2+ [extracellular space] + H2O [cytosol] + ATP [cytosol] → Ni2+ [cytosol] + ADP [cytosol] + Phosphate [cytosol] + H+ [cytosol]
   Genes: CCZ53697.1 or CCZ53352.1 or CCZ53696.1 or CCZ53287.1 or CCZ53349.1 or CCZ53348.1

18. transport of malonate [extraorganism-cytosol](secondary symport) (rxn12432_c0)
   Malonate [extracellular space] + Na+ [extracellular space] ⇌ Malonate [cytosol] + Na+ [cytosol]
   Genes: CCZ54050.1 and CCZ54051.1

19. potassium irreversible transport via proton symporter (rxn05595_c0), EC 2.A.37.-.-
   K+ [extracellular space] + H+ [extracellular space] ⇌ K+ [cytosol] + H+ [cytosol]
   Genes: CCZ53769.1 or CCZ53768.1

20. phosphate-transporting ATPase (rxn05145_c0), EC 3.6.3.27, 3.A.1.7.-, 7.3.2.1
   Phosphate [extracellular space] + H2O [cytosol] + ATP [cytosol] → ADP [cytosol] + 2 Phosphate [cytosol] + H+ [cytosol]
   Genes: CCZ53094.1 or CCZ53698.1 or CCZ52805.1

21. nonpolar-amino-acid-transporting ATPase (rxn05219_c0), EC 3.6.3.22
   L-Methionine [extracellular space] + H2O [cytosol] + ATP [cytosol] → L-Methionine [cytosol] + ADP [cytosol] + Phosphate [cytosol] + H+ [cytosol]
   Genes: CCZ54341.1 or (CCZ54340.1 and (CCZ55342.1 or CCZ53561.1))

22. cytochrome oxidase bo3 (ubiquinol-8: 2.5 protons) (rxn10113_c0)
   0.5 O2 [cytosol] + 2.5 H+ [cytosol] + Ubiquinol-8 [cytosol] → H2O [cytosol] + 2.5 H+ [extracellular space] + Ubiquinone-8 [cytosol]
   Genes: CCZ54284.1

23. zinc transport via ABC system (rxn05150_c0), EC 3.A.1.15.-, 7.2.2.s
   Zn2+ [extracellular space] + H2O [cytosol] + ATP [cytosol] → Zn2+ [cytosol] + ADP [cytosol] + Phosphate [cytosol] + H+ [cytosol]
   Genes: CCZ52795.1 or CCZ52796.1

24. spermidine transport via ABC system (rxn05175_c0), EC 3.6.3.31
   Spermidine [extracellular space] + H2O [cytosol] + ATP [cytosol] → Spermidine [cytosol] + ADP [cytosol] + Phosphate [cytosol] + H+ [cytosol]
   Genes: CCZ55305.1 or CCZ55307.1 or CCZ54157.1 or CCZ53397.1 or CCZ55302.1 or CCZ55306.1

25. D-methionine transport via ABC system (rxn05183_c0), EC 7.4.2.j
   D-Methionine [extracellular space] + H2O [cytosol] + ATP [cytosol] → D-Methionine [cytosol] + ADP [cytosol] + Phosphate [cytosol] + H+ [cytosol]
   Genes: CCZ54340.1 and (CCZ55342.1 or CCZ53561.1)

26. Aspartate-H+ symport (rxn05217_c0)
   L-Aspartate [extracellular space] + H+ [extracellular space] ⇌ L-Aspartate [cytosol] + H+ [cytosol]
   Genes: CCZ53533.1

27. L-asparate transport via proton symport (3 H) (rxn10155_c0)
   L-Aspartate [extracellular space] + 3 H+ [extracellular space] ⇌ L-Aspartate [cytosol] + 3 H+ [cytosol]
   Genes: CCZ53022.1

28. L-alanine transport in via proton symport (rxn05496_c0)
   L-Alanine [extracellular space] + H+ [extracellular space] ⇌ L-Alanine [cytosol] + H+ [cytosol]
   Genes: CCZ52821.1

29. Alanine-Sodium symporter (rxn05215_c0)
   L-Alanine [extracellular space] + Na+ [extracellular space] ⇌ L-Alanine [cytosol] + Na+ [cytosol]
   Genes: CCZ52821.1

30. Butyro-betaine ABC transport (rxn05193_c0)
   Butyro-betaine [extracellular space] + H2O [cytosol] + ATP [cytosol] → Butyro-betaine [cytosol] + ADP [cytosol] + Phosphate [cytosol] + H+ [cytosol]
   Genes: CCZ54152.1 and CCZ54152.1 and CCZ54151.1

31. Gly-Cys ABC transporters (rxn12848_c0), EC 3.A.1.5.-
   Gly-Cys [extracellular space] + H2O [cytosol] + ATP [cytosol] → ADP [cytosol] + Phosphate [cytosol] + H+ [cytosol] + Gly-Cys [cytosol]
   Genes: CCZ53285.1

32. putrescine transport via ABC system (rxn05163_c0), EC 3.6.3.31
   H2O [cytosol] + ATP [cytosol] + Putrescine [extracellular space] → ADP [cytosol] + Phosphate [cytosol] + H+ [cytosol] + Putrescine [cytosol]
   Genes: CCZ55305.1 or CCZ55307.1 or CCZ54157.1 or CCZ53397.1 or CCZ55302.1 or CCZ55306.1

33. Xanthine ion-coupled transport (rxn05202_c0), EC 2.A.40.-.-
   XAN [extracellular space] + H+ [extracellular space] ⇌ XAN [cytosol] + H+ [cytosol]
   Genes: CCZ52777.1

34. ATP phosphohydrolase (vitamin B12-importing) (rxn05515_c0), EC 3.6.3.33
   Vitamin B12r [extracellular space] + H2O [cytosol] + ATP [cytosol] → Vitamin B12r [cytosol] + ADP [cytosol] + Phosphate [cytosol] + H+ [cytosol]
   Genes: CCZ53279.1 and (CCZ55361.1 or CCZ53205.1)

35. D-alanine transport via proton symport (rxn05494_c0), EC 2.A.3.1.-
   D-Alanine [extracellular space] + H+ [extracellular space] ⇌ H+ [cytosol] + D-Alanine [cytosol]
   Genes: CCZ52821.1

36. Glycine betaine transport via ABC system (rxn05181_c0), EC 3.A.1.12.-
   BET [extracellular space] + H2O [cytosol] + ATP [cytosol] → BET [cytosol] + ADP [cytosol] + Phosphate [cytosol] + H+ [cytosol]
   Genes: CCZ54151.1 or (CCZ54152.1 and CCZ54152.1 and CCZ54151.1)

37. Inorganic phosphate transporter (rxn05312_c0), EC 2.A.20.-.-
   Phosphate [cytosol] + H+ [cytosol] → Phosphate [extracellular space] + H+ [extracellular space]
   Genes: CCZ54724.1

38. Proton sodium antiport (rxn05209_c0)
   H+ [cytosol] + Na+ [extracellular space] ⇌ H+ [extracellular space] + Na+ [cytosol]
   Genes: CCZ54695.1 or CCZ54695.1

39. arsenobetaine transport in via ABC system (rxn05504_c0)
   ARSENOBETAINE [extracellular space] + H2O [cytosol] + ATP [cytosol] → ARSENOBETAINE [cytosol] + ADP [cytosol] + Phosphate [cytosol] + H+ [cytosol]
   Genes: CCZ54152.1 and CCZ54152.1 and CCZ54151.1

40. L-methionine S-oxide transport via ABC system (rxn05613_c0)
   L-Methionine S-oxide [extracellular space] + H2O [cytosol] + ATP [cytosol] → ADP [cytosol] + Phosphate [cytosol] + H+ [cytosol] + L-Methionine S-oxide [cytosol]
   Genes: CCZ54340.1 and (CCZ55342.1 or CCZ53561.1)

41. Mercury (Hg+2) ABC transporter (periplasm) (rxn08715_c0)
   Hg2+ [cytosol] + H2O [cytosol] + ATP [cytosol] → Hg2+ [extracellular space] + ADP [cytosol] + Phosphate [cytosol] + H+ [cytosol]
   Genes: CCZ53393.1 or CCZ53460.1

42. cytochrome oxidase bd (menaquinol-8: 2 protons) (periplasm) (rxn08287_c0)
   0.5 O2 [cytosol] + 2 H+ [cytosol] + Menaquinol 8 [cytosol] → H2O [cytosol] + 2 H+ [extracellular space] + Menaquinone 8 [cytosol]
   Genes: CCZ54284.1

43. Crotono-betaine ABC transport (rxn05192_c0)
   crotonobetaine [extracellular space] + H2O [cytosol] + ATP [cytosol] → crotonobetaine [cytosol] + ADP [cytosol] + Phosphate [cytosol] + H+ [cytosol]
   Genes: CCZ54152.1 and CCZ54152.1 and CCZ54151.1

44. nonpolar-amino-acid-transporting ATPase (rxn05179_c0), EC 3.6.3.22
   L-Isoleucine [extracellular space] + H2O [cytosol] + ATP [cytosol] → L-Isoleucine [cytosol] + ADP [cytosol] + Phosphate [cytosol] + H+ [cytosol]
   Genes: CCZ53505.1 or CCZ53146.1 or CCZ53508.1 or CCZ53506.1 or CCZ53507.1

45. Biotin ABC transporter (rxn05223_c0)
   BIOT [extracellular space] + H2O [cytosol] + ATP [cytosol] → ADP [cytosol] + Phosphate [cytosol] + H+ [cytosol] + BIOT [cytosol]
   Genes: CCZ54059.1 or CCZ55206.1 or CCZ53434.1

46. ABC-type manganese permease complex (rxn05149_c0), EC 3.6.3.35, 3.A.1.15.-, 7.2.2.c
   Mn2+ [extracellular space] + H2O [cytosol] + ATP [cytosol] → Mn2+ [cytosol] + ADP [cytosol] + Phosphate [cytosol] + H+ [cytosol]
   Genes: CCZ53494.1 and CCZ53498.1 and CCZ53493.1 and CCZ53496.1

47. Vitamin ABC transport (rxn05187_c0)
   Vitamin B12 [extracellular space] + H2O [cytosol] + ATP [cytosol] → Vitamin B12 [cytosol] + ADP [cytosol] + Phosphate [cytosol] + H+ [cytosol]
   Genes: CCZ53280.1 or CCZ53208.1 or (CCZ53279.1 and (CCZ55361.1 or CCZ53205.1)) or CCZ54226.1 or CCZ53278.1 or CCZ53210.1 or CCZ54362.1 or CCZ54045.1 or CCZ54360.1 or CCZ53209.1 or CCZ53281.1

48. Uracil permease (rxn05197_c0), EC 2.A.40.-.-
   Uracil [extracellular space] + H+ [extracellular space] ⇌ H+ [cytosol] + Uracil [cytosol]
   Genes: CCZ55277.1 or CCZ55277.1

49. ATP phosphohydrolase (polar-amino-acid-importing) (rxn05155_c0), EC 3.6.3.21, 7.4.2.1
   L-Glutamine [extracellular space] + H2O [cytosol] + ATP [cytosol] → ADP [cytosol] + Phosphate [cytosol] + L-Glutamine [cytosol] + H+ [cytosol]
   Genes: CCZ54706.1 or CCZ55142.1 or CCZ54479.1

50. nonpolar-amino-acid-transporting ATPase (rxn05168_c0), EC 3.6.3.22
   L-Valine [extracellular space] + H2O [cytosol] + ATP [cytosol] → L-Valine [cytosol] + ADP [cytosol] + Phosphate [cytosol] + H+ [cytosol]
   Genes: CCZ53505.1 or CCZ53146.1 or CCZ53508.1 or CCZ53506.1 or CCZ53507.1

51. Maltose permease MAL31 (rxn05605_c0), EC 2.A.56.-.-
   L-Malate [extracellular space] + H+ [extracellular space] ⇌ H+ [cytosol] + L-Malate [cytosol]
   Genes: CCZ53022.1

52. Adenosylcobalamin transport via ABC system (periplasm) (rxn08070_c0), EC 3.6.3.33
   Calomide [extracellular space] + H2O [cytosol] + ATP [cytosol] → ADP [cytosol] + Phosphate [cytosol] + H+ [cytosol] + Calomide [cytosol]
   Genes: CCZ53279.1 or CCZ55361.1 or CCZ53205.1 or CCZ54226.1 or CCZ53278.1 or CCZ53210.1 or CCZ54362.1 or CCZ54045.1 or CCZ54360.1 or CCZ53209.1 or CCZ53281.1 or CCZ53280.1 or CCZ53208.1

53. D-alanyl-D-alanine (DalaDala) transport via ABC system (periplasm) (rxn08098_c0), EC 3.6.3.23
   Ala-Ala [extracellular space] + H2O [cytosol] + ATP [cytosol] → ADP [cytosol] + Phosphate [cytosol] + H+ [cytosol] + Ala-Ala [cytosol]
   Genes: CCZ54434.1 or CCZ53351.1 or CCZ54435.1

54. Chloride/proton antiport (rxn08233_c0)
   2 Cl- [extracellular space] + H+ [cytosol] ⇌ 2 Cl- [cytosol] + H+ [extracellular space]
   Genes: CCZ53358.1

55. TRANS-RXN-213.ce (rxn27362_c0)
   Oxalate [extracellular space] + Formate [cytosol] ⇌ Formate [extracellular space] + Oxalate [cytosol]
   Genes: CCZ52819.1

56. H2Ot5 (rxn05319_c0)
   H2O [cytosol] → H2O [extracellular space]

57. Mg2+-importing ATPase (rxn08924_c0), EC 3.6.3.2, 7.2.2.m
   Mg [extracellular space] + H2O [cytosol] + ATP [cytosol] → Mg [cytosol] + ADP [cytosol] + Phosphate [cytosol] + H+ [cytosol]

58. ATP phosphohydrolase (ferric-ion-transporting) (rxn05195_c0), EC 3.6.3.30, 7.2.2.e
   fe3 [extracellular space] + H2O [cytosol] + ATP [cytosol] → fe3 [cytosol] + ADP [cytosol] + Phosphate [cytosol] + H+ [cytosol]

59. O2 transport via diffusion (rxn05468_c0)
   O2 [extracellular space] ⇌ O2 [cytosol]

60. CO2 transporter via diffusion (rxn05467_c0)
   CO2 [extracellular space] ⇌ CO2 [cytosol]

61. Glycogen transport via proton symport (rxn12627_c0)
   H+ [extracellular space] + Glycogen [extracellular space] → Glycogen [cytosol] + H+ [cytosol]

62. calcium transport in/out via proton antiporter (rxn05514_c0), EC 2.A.19.-.-
   Ca2+ [extracellular space] + H+ [cytosol] → Ca2+ [cytosol] + H+ [extracellular space]

63. Trimetaphosphate transport in via proton symport (rxn05722_c0)
   H+ [extracellular space] + Thiamine phosphate [extracellular space] → H+ [cytosol] + Thiamine phosphate [cytosol]

64. riboflavin transport in via proton symport (rxn05645_c0)
   H+ [cytosol] + Riboflavin [cytosol] → H+ [extracellular space] + Riboflavin [extracellular space]

65. Heme transport via ABC system (rxn05148_c0)
   H2O [cytosol] + ATP [cytosol] + Heme [extracellular space] → ADP [cytosol] + Phosphate [cytosol] + Heme [cytosol] + H+ [cytosol]

66. HISt2 (rxn05299_c0)
   H+ [extracellular space] + L-Histidine [extracellular space] → H+ [cytosol] + L-Histidine [cytosol]

67. L-lysine transport in via proton symport (periplasm) (rxn08854_c0)
   L-Lysine [extracellular space] + H+ [extracellular space] → L-Lysine [cytosol] + H+ [cytosol]

68. L-tryptophan transport in via proton symport (rxn05663_c0), EC 2.A.3.1.-
   L-Tryptophan [extracellular space] + H+ [extracellular space] → L-Tryptophan [cytosol] + H+ [cytosol]

69. cobalt (Co+2) transport via diffusion (extracellular to periplasm) (rxn08241_c0)
   Co2+ [extracellular space] → Co2+ [cytosol]

70. 1,2 diacylglycerol transport via flipping (periplasm to cytoplasm, n-C18:0) (rxn07917_c0)
   1,2-Diacyl-sn-glycerol dioctadecanoyl [extracellular space] → 1,2-Diacyl-sn-glycerol dioctadecanoyl [cytosol]

71. Reduced glutathione via ABC system (periplasm) (rxn08676_c0), EC 7.4.2.i
   H2O [cytosol] + ATP [cytosol] + GSH [extracellular space] → ADP [cytosol] + Phosphate [cytosol] + GSH [cytosol] + H+ [cytosol]

72. 2-Aminoethylphosphonate transport via ABC system (rxn30453_c0)
   H2O [cytosol] + ATP [cytosol] + Ciliatine [extracellular space] → Ciliatine [cytosol] + ADP [cytosol] + Phosphate [cytosol] + H+ [cytosol]

73. magnesium (Mg+2) transport in/out via proton antiport (periplasm) (rxn08921_c0)
   2 H+ [cytosol] + Mg [extracellular space] → 2 H+ [extracellular space] + Mg [cytosol]

74. TRANS-RXNBWI-115525 (rxn29260_c0)
   H+ [cytosol] + fe3 [extracellular space] → H+ [extracellular space] + fe3 [cytosol]

75. Transport of Fe2+ (rxn08473_c0)
   H+ [extracellular space] + Fe2+ [extracellular space] → H+ [cytosol] + Fe2+ [cytosol]

76. Copper transport via ABC system (rxn10481_c0)
   Cu2+ [extracellular space] + H2O [cytosol] + ATP [cytosol] → Cu2+ [cytosol] + ADP [cytosol] + Phosphate [cytosol] + H+ [cytosol]
   Genes: CCZ53393.1 or CCZ53460.1

77. Copper-transporting ATPase (rxn05528_c0), EC 3.6.3.-, 3.6.3.4, 3.A.3.-.-
   H2O [cytosol] + ATP [cytosol] + Cu2+ [cytosol] → ADP [cytosol] + Phosphate [cytosol] + Cu2+ [extracellular space] + H+ [cytosol]
   Genes: CCZ53393.1 or CCZ53460.1

78. cytochrome-aa oxidase (2 protons translocated) (rxn14424_c0)
   cytochrome-aa-red [cytosol] + 0.5 O2 [cytosol] + 4 H+ [cytosol] → cytochrome-aa-ox [cytosol] + H2O [cytosol] + 2 H+ [extracellular space]

79. cytochrome-aa reductase (menaquinol: 2 protons) (rxn14423_c0)
   Menaquinol 8 [cytosol] + cytochrome-aa-ox [cytosol] → 2 H+ [extracellular space] + Menaquinone 8 [cytosol] + cytochrome-aa-red [cytosol]

Genes: CCZ53022.1, CCZ54340.1, CCZ55342.1, CCZ53561.1, CCZ53393.1, CCZ53460.1, CCZ54724.1, CCZ55170.1, CCZ53233.1, CCZ54885.1, CCZ53280.1, CCZ53208.1, CCZ54226.1, CCZ53278.1, CCZ53210.1, CCZ54362.1, CCZ54045.1, CCZ54360.1, CCZ53209.1, CCZ53281.1, CCZ53404.1, CCZ53279.1, CCZ55361.1, CCZ53205.1, CCZ53533.1, CCZ53505.1, CCZ53146.1, CCZ53508.1, CCZ53506.1, CCZ53507.1, CCZ55161.1, CCZ55160.1, CCZ54434.1, CCZ53351.1, CCZ54435.1, CCZ53697.1, CCZ53352.1, CCZ53696.1, CCZ53287.1, CCZ53349.1, CCZ53348.1, CCZ54050.1, CCZ54051.1, CCZ53769.1, CCZ53768.1, CCZ53094.1, CCZ53698.1, CCZ52805.1, CCZ54341.1, CCZ54284.1, CCZ52795.1, CCZ52796.1, CCZ55305.1, CCZ55307.1, CCZ54157.1, CCZ53397.1, CCZ55302.1, CCZ55306.1, CCZ52821.1, CCZ54152.1, CCZ54151.1, CCZ53285.1, CCZ52777.1, CCZ54695.1, CCZ54059.1, CCZ55206.1, CCZ53434.1, CCZ53494.1, CCZ53498.1, CCZ53493.1, CCZ53496.1, CCZ55277.1, CCZ54706.1, CCZ55142.1, CCZ54479.1, CCZ53358.1, CCZ52819.1